One subsystem of AGORA2 Parabacteroides sp D25, a genome-scale metabolic model of Parabacteroides sp D25, version 2.01: 5 reactions and 10 genes.
Reactions are grouped by the subsystem they have in other AGORA2 strains.

reaction | equation | compartment | EC | gene rule | PMID
8-amino-7-oxononanoate synthase | L-alanine + H+ + Pimeloyl-CoA <=> 8-Amino-7-oxononanoate + CO2 + CoA | cytoplasm | 2.3.1.47 | HMPREF0999_RS06465 or HMPREF0999_RS09610 or HMPREF0999_RS09785 | -
adenosylmethionine-8-amino-7-oxononanoate transaminase | 8-Amino-7-oxononanoate + S-Adenosyl-L-methionine <=> S-Adenosyl-4-methylthio-2-oxobutanoate + 7,8-Diaminononanoate | cytoplasm | 2.6.1.62 | HMPREF0999_RS09615 | -
dethiobiotin synthase | ATP + CO2 + 7,8-Diaminononanoate => ADP + Dethiobiotin + 3 H+ + phosphate | cytoplasm | 6.3.3.3 | HMPREF0999_RS09595 | -
Biotin synthase | S-Adenosyl-L-methionine + Dethiobiotin + Sulfur => Biotin + 5-Deoxyadenosine + H+ + L-methionine | cytoplasm | 2.8.1.6 | HMPREF0999_RS09620 | -
biotin-carboxyl-carrier-protein:carbon-dioxide ligase (ADP-forming) | Holocarboxylase (biotin covalent bound to Lys residue of apoC) + ATP + Bicarbonate => ADP + Carboxybiotin-carboxyl-carrier protein + H+ + phosphate | cytoplasm | - | unknown gene and (HMPREF0999_RS05030 or HMPREF0999_RS20525) and unknown gene and (HMPREF0999_RS20530 or HMPREF0999_RS05035) | -

Genes: HMPREF0999_RS09615, HMPREF0999_RS06465, HMPREF0999_RS09610, HMPREF0999_RS09785, HMPREF0999_RS05030, HMPREF0999_RS20525, HMPREF0999_RS20530, HMPREF0999_RS05035, HMPREF0999_RS09620, HMPREF0999_RS09595

Subsystem: Biotin metabolism